Pathway: Biosynthesis of cofactors - Drosophila simulans
KEGG pathway dsi01240
Organism: Drosophila simulans (Eukaryotes > Animals > Insects > Diptera)
Projected from a reference pathway through KEGG orthologs, so not all of it need apply to this organism.
Class: Pathway map

[Heme biosynthesis, animals and fungi, glycine => heme (module M00868, complete in this genome)]
1) Glycine => 5-Aminolevulinate. Succinyl-CoA + Glycine <=> 5-Aminolevulinate + CoA + CO2 (R00830, EC 2.3.1.37). Catalysed by 5-aminolevulinate synthase: Dsim_GD11815 (Dsimw501_GD11815).
2) 5-Aminolevulinate => Porphobilinogen. 2 5-Aminolevulinate <=> Porphobilinogen + 2 H2O (R00036, EC 4.2.1.24). Catalysed by porphobilinogen synthase: Dsim_GD12734 (Dsimw501_GD12734).
3) Porphobilinogen => Hydroxymethylbilane. 4 Porphobilinogen + H2O <=> Hydroxymethylbilane + 4 Ammonia (R00084, EC 2.5.1.61). Catalysed by hydroxymethylbilane synthase: Dsim_GD13613 (Dsimw501_GD13613).
4) Hydroxymethylbilane => Uroporphyrinogen III. Hydroxymethylbilane <=> Uroporphyrinogen III + H2O (R03165, EC 4.2.1.75). Catalysed by uroporphyrinogen-III synthase: Dsim_GD19046 (Dsimw501_GD19046), Dsim_GD27476 (Dsimw501_GD27476).
5) Uroporphyrinogen III => Coproporphyrinogen III. Uroporphyrinogen III <=> Coproporphyrinogen III + 4 CO2 (R03197, EC 4.1.1.37). Catalysed by uroporphyrinogen decarboxylase: Dsim_GD10665 (Dsimw501_GD10665).
6) Coproporphyrinogen III => Protoporphyrinogen IX. Coproporphyrinogen III + Oxygen <=> Protoporphyrinogen IX + 2 CO2 + 2 H2O (R03220, EC 1.3.3.3). Catalysed by coproporphyrinogen III oxidase: Dsim_GD23442 (Dsimw501_GD23442).
7) Protoporphyrinogen IX => Protoporphyrin. Protoporphyrinogen IX + 3 Oxygen <=> Protoporphyrin + 3 Hydrogen peroxide (R03222, EC 1.3.3.4). Catalysed by protoporphyrinogen/coproporphyrinogen III oxidase: Dsim_GD18277 (Dsimw501_GD18277).
8) Protoporphyrin => Heme. Protoporphyrin + Fe2+ <=> Heme + 2 H+ (R00310, EC 4.98.1.1). Catalysed by protoporphyrin/coproporphyrin ferrochelatase: Dsim_GD16217 (Dsimw501_GD16217).

[Ubiquinone biosynthesis, eukaryotes, 4-hydroxybenzoate + polyprenyl-PP => ubiquinone (module M00128, complete in this genome)]
1) 4-Hydroxybenzoate + all-trans-Polyprenyl diphosphate => 4-Hydroxy-3-polyprenylbenzoate. all-trans-Polyprenyl diphosphate + 4-Hydroxybenzoate <=> 4-Hydroxy-3-polyprenylbenzoate + Diphosphate (R05000, EC 2.5.1.39). Catalysed by 4-hydroxybenzoate polyprenyltransferase: Dsim_GD15120 (Dsimw501_GD15120).
2) 4-Hydroxy-3-polyprenylbenzoate => 3,4-Dihydroxy-5-polyprenylbenzoate. 4-Hydroxy-3-polyprenylbenzoate + 2 Reduced [2Fe-2S] ferredoxin + Oxygen + 2 H+ <=> 3,4-Dihydroxy-5-polyprenylbenzoate + 2 Oxidized [2Fe-2S] ferredoxin + H2O (R08770, EC 1.14.15.45). Catalysed by 4-hydroxy-3-polyprenylbenzoate 5-hydroxylase / 2-methoxy-6-polyprenylphenol 4-hydroxylase: Dsim_GD22648 (Dsimw501_GD22648).
3) 3,4-Dihydroxy-5-polyprenylbenzoate => 3-Methoxy-4-hydroxy-5-polyprenylbenzoate. 3,4-Dihydroxy-5-polyprenylbenzoate + S-Adenosyl-L-methionine <=> 3-Methoxy-4-hydroxy-5-polyprenylbenzoate + S-Adenosyl-L-homocysteine (R08771, EC 2.1.1.114). Catalysed by polyprenyldihydroxybenzoate methyltransferase / 3-demethylubiquinol 3-O-methyltransferase: Dsim_GD21650 (Dsimw501_GD21650).
4) 3-Methoxy-4-hydroxy-5-polyprenylbenzoate => 2-Polyprenyl-6-methoxyphenol. 3-Methoxy-4-hydroxy-5-polyprenylbenzoate <=> 2-Polyprenyl-6-methoxyphenol + CO2 (R08772, EC 4.1.1.130). Catalysed by 4-hydroxy-3-methoxy-5-polyprenylbenzoate decarboxylase: Dsim_GD12405 (Dsimw501_GD12405).
5) 2-Polyprenyl-6-methoxyphenol => 2-Methoxy-6-all-trans-polyprenyl-1,4-benzoquinol. 2-Polyprenyl-6-methoxyphenol + 2 Reduced [2Fe-2S] ferredoxin + Oxygen + 2 H+ <=> 2-Methoxy-6-all-trans-polyprenyl-1,4-benzoquinol + 2 Oxidized [2Fe-2S] ferredoxin + H2O (R13426, EC 1.14.15.46). Catalysed by 4-hydroxy-3-polyprenylbenzoate 5-hydroxylase / 2-methoxy-6-polyprenylphenol 4-hydroxylase: Dsim_GD22648.
6) 2-Methoxy-6-all-trans-polyprenyl-1,4-benzoquinol => 5-Methoxy-2-methyl-3-(all-trans-polyprenyl)benzene-1,4-diol. S-Adenosyl-L-methionine + 2-Methoxy-6-all-trans-polyprenyl-1,4-benzoquinol <=> S-Adenosyl-L-homocysteine + 5-Methoxy-2-methyl-3-(all-trans-polyprenyl)benzene-1,4-diol (R09737, EC 2.1.1.201). Catalysed by 2-methoxy-6-polyprenyl-1,4-benzoquinol methylase: Dsim_GD15899 (Dsimw501_GD15899).
7) 5-Methoxy-2-methyl-3-(all-trans-polyprenyl)benzene-1,4-diol => 2-Polyprenyl-3-methyl-6-methoxy-1,4-benzoquinone. Reaction R13456. No gene is listed for this step.
8) 2-Polyprenyl-3-methyl-6-methoxy-1,4-benzoquinone => 2-Polyprenyl-3-methyl-5-hydroxy-6-methoxy-1,4-benzoquinone. 2-Polyprenyl-3-methyl-6-methoxy-1,4-benzoquinone + NADH + Oxygen <=> 2-Polyprenyl-3-methyl-5-hydroxy-6-methoxy-1,4-benzoquinone + NAD+ + H2O (R13408, EC 1.14.13.253). Catalysed by 3-demethoxyubiquinone 3-hydroxylase (NADH): Dsim_GD16815 (Dsimw501_GD16815).
9) 2-Polyprenyl-3-methyl-5-hydroxy-6-methoxy-1,4-benzoquinone => Ubiquinone. 2-Polyprenyl-3-methyl-5-hydroxy-6-methoxy-1,4-benzoquinone + S-Adenosyl-L-methionine <=> Ubiquinone + S-Adenosyl-L-homocysteine (R08781, EC 2.1.1.64). Catalysed by polyprenyldihydroxybenzoate methyltransferase / 3-demethylubiquinol 3-O-methyltransferase: Dsim_GD21650.

[Adenine ribonucleotide biosynthesis, IMP => ADP,ATP (module M00049, complete in this genome)]
1) IMP => N6-(1,2-Dicarboxyethyl)-AMP. GTP + IMP + L-Aspartate <=> GDP + Orthophosphate + N6-(1,2-Dicarboxyethyl)-AMP (R01135, EC 6.3.4.4). Catalysed by adenylosuccinate synthase: Dsim_GD20028 (Dsimw501_GD20028).
2) N6-(1,2-Dicarboxyethyl)-AMP => AMP. N6-(1,2-Dicarboxyethyl)-AMP <=> Fumarate + AMP (R01083, EC 4.3.2.2). Catalysed by adenylosuccinate lyase: Dsim_GD20259 (Dsimw501_GD20259).
3) AMP => ADP. ATP + AMP <=> 2 ADP (R00127, EC 2.7.4.3). Catalysed by adenylate kinase: Dsim_GD11825 (Dsimw501_GD11825), Dsim_GD12739 (Dsimw501_GD12739), Dsim_GD12741 (Dsimw501_GD12741); adenylate kinase: Dsim_GD25830 (Dsimw501_GD25830). Alternatively: Nucleoside triphosphate + AMP <=> NDP + ADP (R00333, EC 2.7.4.10). Catalysed by nucleoside-triphosphate--adenylate kinase: Dsim_GD20690 (Dsimw501_GD20690).
4) ADP => ATP. ATP + NDP <=> ADP + Nucleoside triphosphate (R00331, EC 2.7.4.6). Catalysed by nucleoside-diphosphate kinase: Dsim_GD16337 (Dsimw501_GD16337), Dsim_GD16785 (Dsimw501_GD16785), Dsim_GD17175 (Dsimw501_GD17175), Dsim_GD18638 (Dsimw501_GD18638).

[Pyrimidine ribonucleotide biosynthesis, UMP => UDP/UTP,CDP/CTP (module M00052, complete in this genome)]
1) UMP <=> UDP. ATP + UMP <=> ADP + UDP (R00158, EC 2.7.4.14). Catalysed by UMP-CMP kinase: Dsim_GD18150 (Dsimw501_GD18150).
2) UDP <=> UTP. ATP + UDP <=> ADP + UTP (R00156, EC 2.7.4.6). Catalysed by nucleoside-diphosphate kinase: Dsim_GD16337, Dsim_GD16785, Dsim_GD17175, Dsim_GD18638.
3) UTP => CTP. ATP + UTP + Ammonia <=> ADP + Orthophosphate + CTP (R00571, EC 6.3.4.2). Catalysed by CTP synthase: Dsim_GD14523 (Dsimw501_GD14523). Alternatively: ATP + UTP + L-Glutamine + H2O <=> ADP + Orthophosphate + CTP + L-Glutamate (R00573, EC 6.3.4.2). Catalysed by CTP synthase: Dsim_GD14523.
4) CTP <=> CDP. ATP + CDP <=> ADP + CTP (R00570, EC 2.7.4.6). Catalysed by nucleoside-diphosphate kinase: Dsim_GD16337, Dsim_GD16785, Dsim_GD17175, Dsim_GD18638.

[C1-unit interconversion, eukaryotes (module M00141, complete in this genome)]
1) Tetrahydrofolate => 5,10-Methylenetetrahydrofolate. 5,10-Methylenetetrahydrofolate + Glycine + H2O <=> Tetrahydrofolate + L-Serine (R00945, EC 2.1.2.1). Catalysed by glycine hydroxymethyltransferase: Dsim_GD16224 (Dsimw501_GD16224).
2) 5,10-Methylenetetrahydrofolate <=> 5,10-Methenyltetrahydrofolate. 5,10-Methylenetetrahydrofolate + NADP+ <=> 5,10-Methenyltetrahydrofolate + NADPH (R01220, EC 1.5.1.5). Catalysed by methylenetetrahydrofolate dehydrogenase (NADP+) / methenyltetrahydrofolate cyclohydrolase / formyltetrahydrofolate synthetase: Dsim_GD18702 (Dsimw501_GD18702). Alternatively: 5,10-Methylenetetrahydrofolate + NAD+ <=> 5,10-Methenyltetrahydrofolate + NADH (R01218, EC 1.5.1.15). Catalysed by methylenetetrahydrofolate dehydrogenase(NAD+) / 5,10-methenyltetrahydrofolate cyclohydrolase: Dsim_GD20823 (Dsimw501_GD20823).
3) 5,10-Methenyltetrahydrofolate <=> 10-Formyltetrahydrofolate. 5,10-Methenyltetrahydrofolate + H2O <=> 10-Formyltetrahydrofolate + H+ (R01655, EC 3.5.4.9). Catalysed by methylenetetrahydrofolate dehydrogenase (NADP+) / methenyltetrahydrofolate cyclohydrolase / formyltetrahydrofolate synthetase: Dsim_GD18702; methylenetetrahydrofolate dehydrogenase(NAD+) / 5,10-methenyltetrahydrofolate cyclohydrolase: Dsim_GD20823.
4) 10-Formyltetrahydrofolate => Tetrahydrofolate. Tetrahydrofolate + Formate + ATP <=> ADP + Orthophosphate + 10-Formyltetrahydrofolate (R00943, EC 6.3.4.3). Catalysed by methylenetetrahydrofolate dehydrogenase (NADP+) / methenyltetrahydrofolate cyclohydrolase / formyltetrahydrofolate synthetase: Dsim_GD18702.

[Coenzyme A biosynthesis, pantothenate => CoA (module M00120, complete in this genome)]
1) Pantothenate => D-4'-Phosphopantothenate. ATP + Pantothenate <=> ADP + D-4'-Phosphopantothenate (R03018, EC 2.7.1.33). Catalysed by type II pantothenate kinase: Dsim_GD14883 (Dsimw501_GD14883), Dsim_GD23321 (Dsimw501_GD23321).
2) D-4'-Phosphopantothenate => (R)-4'-Phosphopantothenoyl-L-cysteine. ATP + D-4'-Phosphopantothenate + L-Cysteine <=> AMP + Diphosphate + (R)-4'-Phosphopantothenoyl-L-cysteine (R04230, EC 6.3.2.51). Catalysed by phosphopantothenate---cysteine ligase (ATP): Dsim_GD20133 (Dsimw501_GD20133).
3) (R)-4'-Phosphopantothenoyl-L-cysteine => Pantetheine 4'-phosphate. (R)-4'-Phosphopantothenoyl-L-cysteine <=> Pantetheine 4'-phosphate + CO2 (R03269, EC 4.1.1.36). Catalysed by phosphopantothenoylcysteine decarboxylase: Dsim_GD11620 (Dsimw501_GD11620).
4) Pantetheine 4'-phosphate => Dephospho-CoA. ATP + Pantetheine 4'-phosphate <=> Diphosphate + Dephospho-CoA (R03035, EC 2.7.7.3). Catalysed by phosphopantetheine adenylyltransferase / dephospho-CoA kinase: Dsim_GD17598 (Dsimw501_GD17598).
5) Dephospho-CoA => CoA. ATP + Dephospho-CoA <=> ADP + CoA (R00130, EC 2.7.1.24). Catalysed by dephospho-CoA kinase: Dsim_GD19908 (Dsimw501_GD19908); phosphopantetheine adenylyltransferase / dephospho-CoA kinase: Dsim_GD17598.

[Molybdenum cofactor biosynthesis, GTP => molybdenum cofactor (module M00880, complete in this genome)]
1) GTP => (8S)-3',8-Cyclo-7,8-dihydroguanosine 5'-triphosphate. GTP + S-Adenosyl-L-methionine + Reduced acceptor <=> (8S)-3',8-Cyclo-7,8-dihydroguanosine 5'-triphosphate + 5'-Deoxyadenosine + L-Methionine + Acceptor (R09394, EC 4.1.99.22). Catalysed by GTP 3',8-cyclase / cyclic pyranopterin monophosphate synthase: Dsim_GD14280 (Dsimw501_GD14280).
2) (8S)-3',8-Cyclo-7,8-dihydroguanosine 5'-triphosphate => Precursor Z. (8S)-3',8-Cyclo-7,8-dihydroguanosine 5'-triphosphate + H2O <=> Precursor Z + Diphosphate (R11372, EC 4.6.1.17). Catalysed by GTP 3',8-cyclase / cyclic pyranopterin monophosphate synthase: Dsim_GD14280.
3) Precursor Z => Molybdopterin. Precursor Z + 2 Thiocarboxy-[sulfur-carrier protein] <=> Molybdopterin + 2 Sulfur-carrier protein (R09395, EC 2.8.1.12). Catalysed by molybdopterin synthase catalytic subunit: Dsim_GD18232 (Dsimw501_GD18232).
4) Molybdopterin => Adenylated molybdopterin. ATP + Molybdopterin <=> Diphosphate + Adenylated molybdopterin (R09726, EC 2.7.7.75). Catalysed by gephyrin: Dsim_GD16497 (Dsimw501_GD16497).
5) Adenylated molybdopterin => Molybdoenzyme molybdenum cofactor. Adenylated molybdopterin + Molybdate <=> Molybdoenzyme molybdenum cofactor + AMP + H2O (R09735, EC 2.10.1.1). Catalysed by gephyrin: Dsim_GD16497.

[Lipoic acid biosynthesis, animals and bacteria, octanoyl-ACP => dihydrolipoyl-H => dihydrolipoyl-E2 (module M00883, complete in this genome)]
1) Octanoyl-[acp] => [Glycine cleavage system H]-N6-octanoyl-L-lysine. Octanoyl-[acp] + Glycine cleavage system H <=> [Glycine cleavage system H]-N6-octanoyl-L-lysine + Acyl-carrier protein (R12428, EC 2.3.1.181). Catalysed by lipoyl(octanoyl) transferase 2: Dsim_GD19677 (Dsimw501_GD19677).
2) [Glycine cleavage system H]-N6-octanoyl-L-lysine => Dihydrolipoylprotein. [Glycine cleavage system H]-N6-octanoyl-L-lysine + [Fe-S] cluster scaffold protein carrying a [4Fe-4S]2+ cluster + 2 S-Adenosyl-L-methionine + 2 Reduced [2Fe-2S] ferredoxin + 8 H+ <=> Dihydrolipoylprotein + [Fe-S] cluster scaffold protein + 2 Hydrogen sulfide + 4 Fe2+ + 2 L-Methionine + 2 5'-Deoxyadenosine + 2 Oxidized [2Fe-2S] ferredoxin (R12424, EC 2.8.1.8). Catalysed by lipoyl synthase: Dsim_GD12187 (Dsimw501_GD12187).
3) Dihydrolipoylprotein => Enzyme N6-(dihydrolipoyl)lysine. Dihydrolipoylprotein + Lipoyl-carrier protein E2 <=> Glycine cleavage system H + Enzyme N6-(dihydrolipoyl)lysine (R12432, EC 2.3.1.204). Catalysed by lipoyltransferase 1: Dsim_GD11173 (Dsimw501_GD11173).

[Glutathione biosynthesis, glutamate => glutathione (module M00118, complete in this genome)]
1) L-Glutamate => gamma-L-Glutamyl-L-cysteine. ATP + L-Glutamate + L-Cysteine <=> ADP + Orthophosphate + gamma-L-Glutamyl-L-cysteine (R00894, EC 6.3.2.2). Catalysed by glutamate---cysteine ligase catalytic subunit: Dsim_GD16129 (Dsimw501_GD16129); glutamate---cysteine ligase regulatory subunit: Dsim_GD18440 (Dsimw501_GD18440).
2) gamma-L-Glutamyl-L-cysteine => Glutathione. ATP + gamma-L-Glutamyl-L-cysteine + Glycine <=> ADP + Orthophosphate + Glutathione (R00497, EC 6.3.2.3). Catalysed by glutathione synthase: Dsim_GD17374 (Dsimw501_GD17374).

[De novo pyrimidine biosynthesis, glutamine (+ PRPP) => UMP (module M00051, partly present)]
1) L-Glutamine => Carbamoyl phosphate. 2 ATP + L-Glutamine + HCO3- + H2O <=> 2 ADP + Orthophosphate + L-Glutamate + Carbamoyl phosphate (R00575, EC 6.3.5.5). Catalysed by carbamoyl-phosphate synthase / aspartate carbamoyltransferase / dihydroorotase: Dsim_r (Dsimw501_GD24842).
2) Carbamoyl phosphate => N-Carbamoyl-L-aspartate. Carbamoyl phosphate + L-Aspartate <=> Orthophosphate + N-Carbamoyl-L-aspartate (R01397, EC 2.1.3.2). Catalysed by carbamoyl-phosphate synthase / aspartate carbamoyltransferase / dihydroorotase: Dsim_r.
3) N-Carbamoyl-L-aspartate => (S)-Dihydroorotate. (S)-Dihydroorotate + H2O <=> N-Carbamoyl-L-aspartate (R01993, EC 3.5.2.3). Catalysed by carbamoyl-phosphate synthase / aspartate carbamoyltransferase / dihydroorotase: Dsim_r.
4) (S)-Dihydroorotate => Orotate. (S)-Dihydroorotate + Quinone <=> Orotate + Hydroquinone (R01868, EC 1.3.5.2). Catalysed by dihydroorotate dehydrogenase: Dsim_GD20856 (Dsimw501_GD20856).
5) Orotate + 5-Phospho-alpha-D-ribose 1-diphosphate => Orotidine 5'-phosphate. Orotidine 5'-phosphate + Diphosphate <=> Orotate + 5-Phospho-alpha-D-ribose 1-diphosphate (R01870, EC 2.4.2.10). Catalysed by uridine monophosphate synthetase: Dsim_GD20011 (Dsimw501_GD20011).
6) Orotidine 5'-phosphate => UMP. Orotidine 5'-phosphate <=> UMP + CO2 (R00965, EC 4.1.1.23). Catalysed by uridine monophosphate synthetase: Dsim_GD20011.

[Heme biosynthesis, bacteria, glutamyl-tRNA => coproporphyrin III => heme (module M00926, partly present)]
1) L-Glutamyl-tRNA(Glu) => (S)-4-Amino-5-oxopentanoate. Reaction R04109. No gene is listed for this step.
2) (S)-4-Amino-5-oxopentanoate => 5-Aminolevulinate. Reaction R02272. No gene is listed for this step.
3) 5-Aminolevulinate => Porphobilinogen. Reaction R00036 (Dsim_GD12734), as in step 2 of module M00868.
4) Porphobilinogen => Hydroxymethylbilane. Reaction R00084 (Dsim_GD13613), as in step 3 of module M00868.
5) Hydroxymethylbilane => Uroporphyrinogen III. Reaction R03165 (Dsim_GD19046, Dsim_GD27476), as in step 4 of module M00868.
6) Uroporphyrinogen III => Coproporphyrinogen III. Reaction R03197 (Dsim_GD10665), as in step 5 of module M00868.
7) Coproporphyrinogen III => Coproporphyrin III. Coproporphyrinogen III + 3 Oxygen <=> Coproporphyrin III + 3 Hydrogen peroxide (R04178, EC 1.3.3.15). Catalysed by protoporphyrinogen/coproporphyrinogen III oxidase: Dsim_GD18277.
8) Coproporphyrin III => Fe-coproporphyrin III. Fe-coproporphyrin III + 2 H+ <=> Coproporphyrin III + Fe2+ (R11329, EC 4.99.1.9). Catalysed by protoporphyrin/coproporphyrin ferrochelatase: Dsim_GD16217.
9) Fe-coproporphyrin III => Heme. Reaction R11522. No gene is listed for this step.

[Ascorbate biosynthesis, animals, glucose-1P => ascorbate (module M00129, partly present)]
1) D-Glucose 1-phosphate => UDP-glucose. UTP + D-Glucose 1-phosphate <=> Diphosphate + UDP-glucose (R00289, EC 2.7.7.9). Catalysed by UTP--glucose-1-phosphate uridylyltransferase: Dsim_GD12937 (Dsimw501_GD12937).
2) UDP-glucose => UDP-glucuronate. UDP-glucose + H2O + 2 NAD+ <=> UDP-glucuronate + 2 NADH + 2 H+ (R00286, EC 1.1.1.22). Catalysed by UDPglucose 6-dehydrogenase: Dsim_GD13103 (Dsimw501_GD13103).
3) UDP-glucuronate => beta-D-Glucuronoside. UDP-glucuronate + ROH <=> UDP + beta-D-Glucuronoside (R01383, EC 2.4.1.17). Catalysed by glucuronosyltransferase: Dsim_GD12034 (Dsimw501_GD12034), Dsim_GD12307 (Dsimw501_GD12307), Dsim_GD16447 (Dsimw501_GD16447), Dsim_GD18734 (Dsimw501_GD18734), Dsim_GD18859 (Dsimw501_GD18859), Dsim_GD19978 (Dsimw501_GD19978), Dsim_GD20543 (Dsimw501_GD20543), Dsim_GD20680 (Dsimw501_GD20680), Dsim_GD20681 (Dsimw501_GD20681), Dsim_GD20683 (Dsimw501_GD20683), Dsim_GD20684 (Dsimw501_GD20684), Dsim_GD20686 (Dsimw501_GD20686), Dsim_GD21706 (Dsimw501_GD21706), Dsim_GD23245 (Dsimw501_GD23245), Dsim_GD23396 (Dsimw501_GD23396), Dsim_GD23454 (Dsimw501_GD23454), Dsim_GD24083 (Dsimw501_GD24083), Dsim_GD24084 (Dsimw501_GD24084), Dsim_GD24158 (Dsimw501_GD24158), Dsim_GD24159 (Dsimw501_GD24159), Dsim_GD24160 (Dsimw501_GD24160), Dsim_GD25117 (Dsimw501_GD25117), Dsim_GD25217 (Dsimw501_GD25217), Dsim_GD25218 (Dsimw501_GD25218), Dsim_GD25513 (Dsimw501_GD25513), Dsim_GD27744 (Dsimw501_GD27744), Dsim_GD29191 (Dsimw501_GD29191).
4) beta-D-Glucuronoside => D-Glucuronate. H2O + beta-D-Glucuronoside <=> D-Glucuronate + Alcohol (R01478, EC 3.2.1.31). Catalysed by beta-glucuronidase: Dsim_GD25338 (Dsimw501_GD25338), Dsim_GD28077 (Dsimw501_GD28077).
5) D-Glucuronate => L-Gulonate. L-Gulonate + NADP+ <=> D-Glucuronate + NADPH + H+ (R01481, EC 1.1.1.2). Catalysed by alcohol dehydrogenase (NADP+): Dsim_GD19441 (Dsimw501_GD19441).
6) L-Gulonate => L-Gulono-1,4-lactone. Reaction R02933. No gene is listed for this step.
7) L-Gulono-1,4-lactone => Ascorbate. Reaction R03184 then R00647 or R10053. No gene is listed for this step.

[NAD biosynthesis, tryptophan => quinolinate => NAD (module M00912, partly present)]
1) L-Tryptophan => L-Formylkynurenine. L-Tryptophan + Oxygen <=> L-Formylkynurenine (R00678, EC 1.13.11.11). Catalysed by tryptophan 2,3-dioxygenase: Dsim_v (Dsimw501_GD16993).
2) L-Formylkynurenine => L-Kynurenine. L-Formylkynurenine + H2O <=> Formate + L-Kynurenine (R01959, EC 3.5.1.9). Catalysed by arylformamidase: Dsim_GD22571 (Dsimw501_GD22571).
3) L-Kynurenine => 3-Hydroxy-L-kynurenine. L-Kynurenine + Oxygen + NADPH + H+ <=> 3-Hydroxy-L-kynurenine + NADP+ + H2O (R01960, EC 1.14.13.9). Catalysed by kynurenine 3-monooxygenase: Dsim_GD15302 (Dsimw501_GD15302).
4) 3-Hydroxy-L-kynurenine => 3-Hydroxyanthranilate. Reaction R02668. No gene is listed for this step.
5) 3-Hydroxyanthranilate => 2-Amino-3-carboxymuconate semialdehyde. Reaction R02665. No gene is listed for this step.
6) 2-Amino-3-carboxymuconate semialdehyde => Quinolinate. Quinolinate + H2O <=> 2-Amino-3-carboxymuconate semialdehyde (R04293). Non-enzymatic.
7) Quinolinate => Nicotinate D-ribonucleotide. Reaction R03348. No gene is listed for this step.
8) Nicotinate D-ribonucleotide => Deamino-NAD+. ATP + Nicotinate D-ribonucleotide <=> Diphosphate + Deamino-NAD+ (R03005, EC 2.7.7.1, 2.7.7.18). Catalysed by nicotinamide mononucleotide adenylyltransferase: Dsim_GD21151 (Dsimw501_GD21151).
9) Deamino-NAD+ => NAD+. ATP + Deamino-NAD+ + L-Glutamine + H2O <=> AMP + Diphosphate + NAD+ + L-Glutamate (R00257, EC 6.3.5.1). Catalysed by NAD+ synthase (glutamine-hydrolysing): Dsim_GD15878 (Dsimw501_GD15878).

[Lipoic acid biosynthesis, plants and bacteria, octanoyl-ACP => dihydrolipoyl-E2/H (module M00881, partly present)]
1) Octanoyl-[acp] => [Lipoyl-carrier protein E2]-N6-octanoyl-L-lysine. Octanoyl-[acp] + Lipoyl-carrier protein E2 <=> [Lipoyl-carrier protein E2]-N6-octanoyl-L-lysine + Acyl-carrier protein (R12427, EC 2.3.1.181). Catalysed by lipoyltransferase 1: Dsim_GD11173.
2) [Lipoyl-carrier protein E2]-N6-octanoyl-L-lysine => Enzyme N6-(dihydrolipoyl)lysine. [Lipoyl-carrier protein E2]-N6-octanoyl-L-lysine + [Fe-S] cluster scaffold protein carrying a [4Fe-4S]2+ cluster + 2 S-Adenosyl-L-methionine + 2 Reduced [2Fe-2S] ferredoxin + 8 H+ <=> Enzyme N6-(dihydrolipoyl)lysine + [Fe-S] cluster scaffold protein + 2 Hydrogen sulfide + 4 Fe2+ + 2 L-Methionine + 2 5'-Deoxyadenosine + 2 Oxidized [2Fe-2S] ferredoxin (R12423, EC 2.8.1.8). Catalysed by lipoyl synthase: Dsim_GD12187.
3) From the substrate of step 1: Octanoyl-[acp] => [Glycine cleavage system H]-N6-octanoyl-L-lysine. Reaction R12428 (Dsim_GD19677), as in step 1 of module M00883.
4) [Glycine cleavage system H]-N6-octanoyl-L-lysine => Dihydrolipoylprotein. Reaction R12424 (Dsim_GD12187), as in step 2 of module M00883.

[Further reactions]
L-Glutamate => L-Glutamyl-tRNA(Glu). tRNA(Glu) + L-Glutamate + ATP <=> L-Glutamyl-tRNA(Glu) + Diphosphate + AMP (R05578, EC 6.1.1.17). Catalysed by glutamyl-tRNA synthetase: Dsim_GD12470 (Dsimw501_GD12470); bifunctional glutamyl/prolyl-tRNA synthetase: Dsim_GD18332 (Dsimw501_GD18332).
Malonyl-[acp] methyl ester => 3-Ketoglutaryl-[acp] methyl ester. Malonyl-[acp] methyl ester + Malonyl-[acyl-carrier protein] <=> 3-Ketoglutaryl-[acp] methyl ester + CO2 + Acyl-carrier protein (R10115, EC 2.3.1.179). Catalysed by 3-oxoacyl-[acyl-carrier-protein] synthase II: Dsim_GD19804 (Dsimw501_GD19804).
Glutaryl-[acp] methyl ester => 3-Ketopimeloyl-[acp] methyl ester. Glutaryl-[acp] methyl ester + Malonyl-[acyl-carrier protein] <=> 3-Ketopimeloyl-[acp] methyl ester + CO2 + Acyl-carrier protein (R10119, EC 2.3.1.179). Catalysed by 3-oxoacyl-[acyl-carrier-protein] synthase II: Dsim_GD19804.
Riboflavin => FMN. ATP + Riboflavin <=> ADP + FMN (R00549, EC 2.7.1.26). Catalysed by riboflavin kinase: Dsim_GD19451 (Dsimw501_GD19451).
FMN => FAD. ATP + FMN <=> Diphosphate + FAD (R00161, EC 2.7.7.2). Catalysed by FAD synthetase: Dsim_GD23899 (Dsimw501_GD23899), Dsim_GD26941 (Dsimw501_GD26941).
5-Methoxy-2-methyl-3-(all-trans-polyprenyl)benzene-1,4-diol => 3-Demethylubiquinol. 5-Methoxy-2-methyl-3-(all-trans-polyprenyl)benzene-1,4-diol + Reduced acceptor + Oxygen <=> 3-Demethylubiquinol + Acceptor + H2O (R12067, EC 1.14.99.60). Catalysed by 3-demethoxyubiquinol 3-hydroxylase: Dsim_GD16815.
D-Fructose 6-phosphate => D-Mannose 6-phosphate. D-Mannose 6-phosphate <=> D-Fructose 6-phosphate (R00772, EC 5.3.1.8). Catalysed by mannose-6-phosphate isomerase: Dsim_GD18644 (Dsimw501_GD18644).
D-Mannose 6-phosphate <=> D-Mannose 1-phosphate (R01818, EC 5.4.2.8). Catalysed by phosphomannomutase: Dsim_GD14386 (Dsimw501_GD14386).
D-Mannose 1-phosphate => GDP-mannose. GTP + D-Mannose 1-phosphate <=> Diphosphate + GDP-mannose (R00885, EC 2.7.7.13). Catalysed by mannose-1-phosphate guanylyltransferase: Dsim_GD19749 (Dsimw501_GD19749), Dsim_GD25606 (Dsimw501_GD25606).
Dihydropteroate => Dihydrofolate. ATP + Dihydropteroate + L-Glutamate <=> ADP + Orthophosphate + Dihydrofolate (R02237, EC 6.3.2.17). Catalysed by folylpolyglutamate synthase: Dsim_GD22722 (Dsimw501_GD22722), Dsim_GD24795 (Dsimw501_GD24795).
Dihydrofolate <=> Tetrahydrofolate. Tetrahydrofolate + NAD+ <=> Dihydrofolate + NADH + H+ (R00936, EC 1.5.1.3). Catalysed by dihydrofolate reductase: Dsim_GD19106 (Dsimw501_GD19106).
Dihydrofolate <=> Tetrahydrofolate. Tetrahydrofolate + NADP+ <=> Dihydrofolate + NADPH + H+ (R00939, EC 1.5.1.3). Catalysed by dihydrofolate reductase: Dsim_GD19106.
2-Oxo-3-hydroxy-4-phosphobutanoate <=> O-Phospho-4-hydroxy-L-threonine. O-Phospho-4-hydroxy-L-threonine + 2-Oxoglutarate <=> 2-Oxo-3-hydroxy-4-phosphobutanoate + L-Glutamate (R05085, EC 2.6.1.52). Catalysed by phosphoserine aminotransferase: Dsim_GD21426 (Dsimw501_GD21426).
Pyridoxine phosphate => Pyridoxal phosphate. Pyridoxine phosphate + Oxygen <=> Hydrogen peroxide + Pyridoxal phosphate (R00278, EC 1.4.3.5). Catalysed by pyridoxamine 5'-phosphate oxidase: Dsim_GD19951 (Dsimw501_GD19951), Dsim_GD19952 (Dsimw501_GD19952).
Thiamin monophosphate => Thiamine. Thiamin monophosphate + H2O <=> Thiamine + Orthophosphate (R02135, EC 3.1.3.1). Catalysed by alkaline phosphatase: Dsim_GD10663 (Dsimw501_GD10663), Dsim_GD12118 (Dsimw501_GD12118), Dsim_GD13186 (Dsimw501_GD13186), Dsim_GD13892 (Dsimw501_GD13892), Dsim_GD17219 (Dsimw501_GD17219), Dsim_GD18617 (Dsimw501_GD18617), Dsim_GD20021 (Dsimw501_GD20021), Dsim_GD20736 (Dsimw501_GD20736), Dsim_GD21558 (Dsimw501_GD21558), Dsim_GD24203 (Dsimw501_GD24203), Dsim_GD25137 (Dsimw501_GD25137), Dsim_GD25138 (Dsimw501_GD25138), Dsim_GD25139 (Dsimw501_GD25139).
Thiamine => Thiamin diphosphate. ATP + Thiamine <=> AMP + Thiamin diphosphate (R00619, EC 2.7.6.2). Catalysed by thiamine pyrophosphokinase: Dsim_GD18782 (Dsimw501_GD18782).
L-Valine <=> 3-Methyl-2-oxobutanoic acid. L-Valine + 2-Oxoglutarate <=> 3-Methyl-2-oxobutanoic acid + L-Glutamate (R01214, EC 2.6.1.42). Catalysed by branched-chain amino acid aminotransferase: Dsim_GD17125 (Dsimw501_GD17125).
3-Aminopropanal => beta-Alanine. 3-Aminopropanal + NAD+ + H2O <=> beta-Alanine + NADH + H+ (R00904, EC 1.2.1.3). Catalysed by aldehyde dehydrogenase (NAD+): Dsim_GD18107 (Dsimw501_GD18107), Dsim_GD23600 (Dsimw501_GD23600).
7,8-Dihydroneopterin 3'-triphosphate => 7,8-Dihydroneopterin. 7,8-Dihydroneopterin 3'-triphosphate + 3 H2O <=> 7,8-Dihydroneopterin + 3 Orthophosphate (R04620, EC 3.1.3.1). Catalysed by alkaline phosphatase: Dsim_GD10663, Dsim_GD12118, Dsim_GD13186, Dsim_GD13892, Dsim_GD17219, Dsim_GD18617, Dsim_GD20021, Dsim_GD20736, Dsim_GD21558, Dsim_GD24203, Dsim_GD25137, Dsim_GD25138, Dsim_GD25139.
Phylloquinol => Vitamin K1 epoxide. Gla protein + Vitamin K1 epoxide + H2O <=> Gla protein precursor + Phylloquinol + CO2 + Oxygen (R05144, EC 4.1.1.90). Catalysed by vitamin K-dependent gamma-carboxylase: Dsim_GD13462 (Dsimw501_GD13462).
Vitamin K1 epoxide => Phylloquinone. Phylloquinone + Oxidized dithiothreitol + H2O <=> Vitamin K1 epoxide + Dithiothreitol (R03511, EC 1.17.4.4). Catalysed by vitamin-K-epoxide reductase (warfarin-sensitive): Dsim_GD11216 (Dsimw501_GD11216).
Heme => Heme O. Heme + H2O + trans,trans-Farnesyl diphosphate <=> Heme O + Diphosphate (R07411, EC 2.5.1.141). Catalysed by heme o synthase: Dsim_GD23677 (Dsimw501_GD23677).
Heme O => Heme A. Heme O + H2O + 2 Acceptor <=> Heme A + 2 Reduced acceptor (R07412, EC 1.17.99.9). Catalysed by heme a synthase: Dsim_GD24990 (Dsimw501_GD24990).
GTP => 7,8-Dihydroneopterin 3'-triphosphate. GTP + H2O <=> 7,8-Dihydroneopterin 3'-triphosphate + Formate (R00424, EC 3.5.4.16). Catalysed by GTP cyclohydrolase IA: Dsim_GD11572 (Dsimw501_GD11572).
7,8-Dihydroneopterin 3'-triphosphate => 6-Pyruvoyltetrahydropterin. 7,8-Dihydroneopterin 3'-triphosphate <=> 6-Pyruvoyltetrahydropterin + Triphosphate (R04286, EC 4.2.3.12). Catalysed by 6-pyruvoyltetrahydropterin/6-carboxytetrahydropterin synthase: Dsim_GD28180 (Dsimw501_GD28180).
6-Pyruvoyltetrahydropterin => Tetrahydrobiopterin. Tetrahydrobiopterin + 2 NADP+ <=> 6-Pyruvoyltetrahydropterin + 2 NADPH + 2 H+ (R08208, EC 1.1.1.153). Catalysed by sepiapterin reductase: Dsim_GD16109 (Dsimw501_GD16109), Dsim_GD16111 (Dsimw501_GD16111).
Menaquinol => 2,3-Epoxymenaquinone. 2,3-Epoxymenaquinone + Gla protein + H2O <=> Menaquinol + Gla protein precursor + CO2 + Oxygen (R09991, EC 4.1.1.90). Catalysed by vitamin K-dependent gamma-carboxylase: Dsim_GD13462.
2,3-Epoxymenaquinone => Menaquinone. 2,3-Epoxymenaquinone + Dithiothreitol <=> Menaquinone + Oxidized dithiothreitol + H2O (R09992, EC 1.17.4.4). Catalysed by vitamin-K-epoxide reductase (warfarin-sensitive): Dsim_GD11216.
NAD+ => NADP+. ATP + NAD+ <=> ADP + NADP+ (R00104, EC 2.7.1.23). Catalysed by NAD+ kinase: Dsim_GD10107 (Dsimw501_GD10107), Dsim_GD25750 (Dsimw501_GD25750), Dsim_GD25753 (Dsimw501_GD25753).
Dihydrofolate <=> Folate. Dihydrofolate + NAD+ <=> Folate + NADH + H+ (R02235, EC 1.5.1.3). Catalysed by dihydrofolate reductase: Dsim_GD19106.
Folate => Tetrahydrofolate. Tetrahydrofolate + 2 NAD+ <=> Folate + 2 NADH + 2 H+ (R00937, EC 1.5.1.3). Catalysed by dihydrofolate reductase: Dsim_GD19106.
Tetrahydrofolate <=> THF-L-glutamate. ATP + Tetrahydrofolate + L-Glutamate <=> ADP + Orthophosphate + THF-L-glutamate (R00942, EC 6.3.2.17). Catalysed by folylpolyglutamate synthase: Dsim_GD22722, Dsim_GD24795.
Folate => Tetrahydrofolate. Tetrahydrofolate + 2 NADP+ <=> Folate + 2 NADPH + 2 H+ (R00940, EC 1.5.1.3). Catalysed by dihydrofolate reductase: Dsim_GD19106.
Dihydrofolate <=> Folate. Dihydrofolate + NADP+ <=> Folate + NADPH + H+ (R02236, EC 1.5.1.3). Catalysed by dihydrofolate reductase: Dsim_GD19106.
Enzyme N6-(dihydrolipoyl)lysine <=> Enzyme N6-(lipoyl)lysine. Enzyme N6-(dihydrolipoyl)lysine + NAD+ <=> Enzyme N6-(lipoyl)lysine + NADH + H+ (R07618, EC 1.8.1.4). Catalysed by dihydrolipoyl dehydrogenase: Dsim_GD14729 (Dsimw501_GD14729).
Pyridoxal <=> Pyridoxal phosphate. Pyridoxal phosphate + H2O <=> Pyridoxal + Orthophosphate (R00173, EC 3.1.3.74). Catalysed by pyridoxal phosphate phosphatase PHOSPHO2: Dsim_GD17453 (Dsimw501_GD17453), Dsim_GD24455 (Dsimw501_GD24455).
Pyridoxal <=> Pyridoxal phosphate. ATP + Pyridoxal <=> ADP + Pyridoxal phosphate (R00174, EC 2.7.1.35). Catalysed by pyridoxine kinase: Dsim_GD14171 (Dsimw501_GD14171).
L-Methionine => S-Adenosyl-L-methionine. Orthophosphate + Diphosphate + S-Adenosyl-L-methionine <=> ATP + L-Methionine + H2O (R00177, EC 2.5.1.6). Catalysed by S-adenosylmethionine synthetase: Dsim_GD23001 (Dsimw501_GD23001).
Nicotinate => Nicotinate D-ribonucleotide. Nicotinate D-ribonucleotide + Diphosphate + ADP + Orthophosphate <=> Nicotinate + 5-Phospho-alpha-D-ribose 1-diphosphate + ATP + H2O + H+ (R01724, EC 6.3.4.21). Catalysed by nicotinate phosphoribosyltransferase: Dsim_GD11991 (Dsimw501_GD11991).
Pyridoxine <=> Pyridoxine phosphate. ATP + Pyridoxine <=> ADP + Pyridoxine phosphate (R01909, EC 2.7.1.35). Catalysed by pyridoxine kinase: Dsim_GD14171.
Pyridoxine <=> Pyridoxine phosphate. Pyridoxine + Orthophosphate <=> Pyridoxine phosphate + H2O (R01911, EC 3.1.3.74). Catalysed by pyridoxal phosphate phosphatase PHOSPHO2: Dsim_GD17453, Dsim_GD24455.
Retinol <=> Retinal. Retinol + NAD+ <=> Retinal + NADH + H+ (R02124, EC 1.1.1.105). Catalysed by all-trans-retinol dehydrogenase (NAD+): Dsim_GD16132 (Dsimw501_GD16132), Dsim_GD21662 (Dsimw501_GD21662), Dsim_GD22134 (Dsimw501_GD22134), Dsim_GD23300 (Dsimw501_GD23300).
3-(4-Hydroxyphenyl)pyruvate => Homogentisate. 3-(4-Hydroxyphenyl)pyruvate + Oxygen <=> Homogentisate + CO2 (R02521, EC 1.13.11.27). Catalysed by 4-hydroxyphenylpyruvate dioxygenase: Dsim_GD12185 (Dsimw501_GD12185).
L-Cysteine => [Enzyme]-S-sulfanylcysteine. [Enzyme]-cysteine + L-Cysteine <=> [Enzyme]-S-sulfanylcysteine + L-Alanine (R07460, EC 2.8.1.7). Catalysed by cysteine desulfurase: Dsim_GD23806 (Dsimw501_GD23806).
Retinol <=> Retinal. Retinol + NADP+ <=> Retinal + NADPH + H+ (R08379, EC 1.1.1.300). Catalysed by retinol dehydrogenase 12: Dsim_GD10498 (Dsimw501_GD10498), Dsim_GD10500 (Dsimw501_GD10500); retinol dehydrogenase 13: Dsim_GD10497 (Dsimw501_GD10497), Dsim_GD10499 (Dsimw501_GD10499), Dsim_GD10501 (Dsimw501_GD10501).
7,8-Dihydrobiopterin => Tetrahydrobiopterin. Tetrahydrobiopterin + NADP+ <=> 7,8-Dihydrobiopterin + NADPH + H+ (R11765, EC 1.5.1.3). Catalysed by dihydrofolate reductase: Dsim_GD19106.
THF-polyglutamate <=> THF-polyglutamate. ATP + THF-polyglutamate(n) + L-Glutamate <=> ADP + Orthophosphate + THF-polyglutamate(n+1) (R04241, EC 6.3.2.17). Catalysed by folylpolyglutamate synthase: Dsim_GD22722, Dsim_GD24795.
THF-polyglutamate => Tetrahydrofolate. THF-polyglutamate + (n-1) H2O <=> Tetrahydrofolate + (n-1) L-Glutamate (R04242, EC 3.4.19.9). Catalysed by gamma-glutamyl hydrolase: Dsim_GD14608 (Dsimw501_GD14608).

[Modules complete in this genome]
Ubiquinone biosynthesis, eukaryotes, 4-hydroxybenzoate + polyprenyl-PP => ubiquinone (M00128)
Adenine ribonucleotide biosynthesis, IMP => ADP,ATP (M00049)
Pyrimidine ribonucleotide biosynthesis, UMP => UDP/UTP,CDP/CTP (M00052)
C1-unit interconversion, eukaryotes (M00141)
Glutathione biosynthesis, glutamate => glutathione (M00118)
Coenzyme A biosynthesis, pantothenate => CoA (M00120)
Heme biosynthesis, animals and fungi, glycine => heme (M00868)
Tetrahydrobiopterin biosynthesis, GTP => BH4 (M00842)
Lipoic acid biosynthesis, eukaryotes, octanoyl-ACP => dihydrolipoyl-H (M00882)
Lipoic acid biosynthesis, animals and bacteria, octanoyl-ACP => dihydrolipoyl-H => dihydrolipoyl-E2 (M00883)
Molybdenum cofactor biosynthesis, GTP => molybdenum cofactor (M00880)
